BC03LN_50 (blhansen/GEM_method_review): Transport, extracellular
Organism: an organism or community that the file does not name
130 reactions and 93 genes.
The model file names no subsystems; reactions are grouped by the subsystem or pathway that their identifiers have in BiGG, VMH, KEGG or MetaCyc, so a group may be only a fragment of its pathway.

1. adenine reversible transport, cytosol
   adenine [extracellular space] ⇌ adenine [cytoplasm]
   Genes: HGNC:11004

2. adenosine facilated transport in cytosol
   adenosine [extracellular space] ⇌ adenosine [cytoplasm]
   Genes: HGNC:11003 or HGNC:11004

3. adenosine transport CNT3
   adenosine [extracellular space] + H+ [extracellular space] ⇌ adenosine [cytoplasm] + H+ [cytoplasm]
   Genes: HGNC:16484 or HGNC:23097

4. L-alanine reversible transport via proton symport
   L-alanine [extracellular space] + H+ [extracellular space] ⇌ L-alanine [cytoplasm] + H+ [cytoplasm]
   Genes: HGNC:18761 or HGNC:18762

5. Alanine transport (Na, H coupled)
   L-alanine [extracellular space] + H+ [cytoplasm] + 2 sodium(1+) [extracellular space] ⇌ L-alanine [cytoplasm] + H+ [extracellular space] + 2 sodium(1+) [cytoplasm]
   Genes: HGNC:18044 or HGNC:18070

6. AKG transport via sodium symport
   2-oxoglutarate(2-) [extracellular space] + 3 sodium(1+) [extracellular space] ⇌ 2-oxoglutarate(2-) [cytoplasm] + 3 sodium(1+) [cytoplasm]
   Genes: HGNC:14430

7. Major Facilitator(MFS) TCDB:2.A.1.13.1
   2-oxoglutarate(2-) [cytoplasm] + pyruvate [extracellular space] ⇌ 2-oxoglutarate(2-) [extracellular space] + pyruvate [cytoplasm]

8. TCDB:2.A.29.2.4 TCDB:2.A.29.16.1
   2-oxoglutarate(2-) [extracellular space] + sodium(1+) [extracellular space] → 2-oxoglutarate(2-) [cytoplasm] + sodium(1+) [cytoplasm]
   Genes: HGNC:14409 or HGNC:14411

9. Major Facilitator(MFS) TCDB:2.A.1.13.1
   2-oxoglutarate(2-) [extracellular space] + formate [cytoplasm] ⇌ 2-oxoglutarate(2-) [cytoplasm] + formate [extracellular space]

10. Major Facilitator(MFS) TCDB:2.A.1.13.1
   acetoacetate [cytoplasm] + 2-oxoglutarate(2-) [extracellular space] ⇌ acetoacetate [extracellular space] + 2-oxoglutarate(2-) [cytoplasm]

11. acetoacetate transport via proton symport
   acetoacetate [extracellular space] + H+ [extracellular space] ⇌ acetoacetate [cytoplasm] + H+ [cytoplasm]
   Genes: HGNC:10922 or HGNC:10928

12. Major Facilitator(MFS) TCDB:2.A.1.13.1
   acetoacetate [cytoplasm] + all-trans-retinoate [extracellular space] ⇌ acetoacetate [extracellular space] + all-trans-retinoate [cytoplasm]

13. retinoic acid transport
   all-trans-retinoate [cytoplasm] ⇌ all-trans-retinoate [extracellular space]

14. Major Facilitator(MFS) TCDB:2.A.1.13.1
   2-oxoglutarate(2-) [extracellular space] + all-trans-retinoate [cytoplasm] ⇌ 2-oxoglutarate(2-) [cytoplasm] + all-trans-retinoate [extracellular space]

15. Major Facilitator(MFS) TCDB:2.A.1.13.1
   2-oxoglutarate(2-) [extracellular space] + (R)-3-hydroxybutyrate [cytoplasm] ⇌ 2-oxoglutarate(2-) [cytoplasm] + (R)-3-hydroxybutyrate [extracellular space]

16. folate transport by OAT1
   2-oxoglutarate(2-) [cytoplasm] + folic acid [extracellular space] + sodium(1+) [extracellular space] ⇌ 2-oxoglutarate(2-) [extracellular space] + folic acid [cytoplasm] + sodium(1+) [cytoplasm]
   Genes: HGNC:10970

17. folate transport via anion exchange
   folic acid [extracellular space] + H2O [cytoplasm] ⇌ folic acid [cytoplasm] + H2O [extracellular space]
   Genes: HGNC:10937

18. folate transport by OATS
   folic acid [extracellular space] + sulfate [cytoplasm] ⇌ folic acid [cytoplasm] + sulfate [extracellular space]
   Genes: HGNC:10971 or HGNC:10972 or HGNC:18120

19. sulfate transport via chloride countertransport (2:1)
   chloride [cytoplasm] + 2 sulfate [extracellular space] → chloride [extracellular space] + 2 sulfate [cytoplasm]
   Genes: HGNC:14472

20. chloride transport via bicarbonate countertransport (2:1)
   2 chloride [extracellular space] + hydrogencarbonate [cytoplasm] → 2 chloride [cytoplasm] + hydrogencarbonate [extracellular space]
   Genes: HGNC:14472

21. Na+-K+-Cl- cotransport (NH4+)
   2 chloride [extracellular space] + sodium(1+) [extracellular space] + ammonium [extracellular space] ⇌ 2 chloride [cytoplasm] + sodium(1+) [cytoplasm] + ammonium [cytoplasm]
   Genes: HGNC:10910 or HGNC:10911

22. Na+-K+-Cl- cotransport
   2 chloride [extracellular space] + potassium(1+) [extracellular space] + sodium(1+) [extracellular space] ⇌ 2 chloride [cytoplasm] + potassium(1+) [cytoplasm] + sodium(1+) [cytoplasm]
   Genes: HGNC:10910 or HGNC:10911

23. glycine reversible transport via sodium and chloride symport (3:1:1)
   chloride [extracellular space] + glycine [extracellular space] + 3 sodium(1+) [extracellular space] ⇌ chloride [cytoplasm] + glycine [cytoplasm] + 3 sodium(1+) [cytoplasm]
   Genes: HGNC:11051

24. glycine reversible transport via proton symport
   glycine [extracellular space] + H+ [extracellular space] ⇌ glycine [cytoplasm] + H+ [cytoplasm]
   Genes: HGNC:18761 or HGNC:18762

25. transport of Glycine into the cell coupled with co-transport with Sodium and counter transport with proton by SNAT5 transporter.
   glycine [extracellular space] + H+ [cytoplasm] + sodium(1+) [extracellular space] ⇌ glycine [cytoplasm] + H+ [extracellular space] + sodium(1+) [cytoplasm]
   Genes: HGNC:18070

26. calcium / sodium antiporter (1:3), reversible
   calcium(2+) [cytoplasm] + 3 sodium(1+) [extracellular space] ⇌ calcium(2+) [extracellular space] + 3 sodium(1+) [cytoplasm]
   Genes: HGNC:11068 or HGNC:11069 or HGNC:11070

27. Na+/Ca2+-K+ exchange
   calcium(2+) [extracellular space] + potassium(1+) [extracellular space] + 4 sodium(1+) [cytoplasm] ⇌ calcium(2+) [cytoplasm] + potassium(1+) [cytoplasm] + 4 sodium(1+) [extracellular space]
   Genes: HGNC:10975 or HGNC:10976 or HGNC:10977 or HGNC:10978

28. Ca ATPase
   ATP(4-) [cytoplasm] + calcium(2+) [cytoplasm] + H2O [cytoplasm] → ADP(3-) [cytoplasm] + calcium(2+) [extracellular space] + H+ [extracellular space] + phosphate [cytoplasm]
   Genes: HGNC:814 or HGNC:815 or HGNC:816 or HGNC:817

29. Seratonin reversible transport in via sodium symport/potassium antiport (1:2)
   2 potassium(1+) [cytoplasm] + 2 sodium(1+) [extracellular space] + serotonin(1+) [extracellular space] ⇌ 2 potassium(1+) [extracellular space] + 2 sodium(1+) [cytoplasm] + serotonin(1+) [cytoplasm]
   Genes: HGNC:11050

30. choline, sodium cotransport
   choline [extracellular space] + sodium(1+) [extracellular space] ⇌ choline [cytoplasm] + sodium(1+) [cytoplasm]
   Genes: HGNC:14025

31. Choline uniport
   choline [extracellular space] ⇌ choline [cytoplasm]
   Genes: HGNC:10966 or HGNC:10969

32. fatty acid electroneutral transport
   palmitate [cytoplasm] + sodium(1+) [cytoplasm] ⇌ palmitate [extracellular space] + sodium(1+) [extracellular space]
   Genes: HGNC:10995 or HGNC:10997 or HGNC:10998

33. L-carnitine inward transport by Na+ symport
   (R)-carnitine [extracellular space] + sodium(1+) [extracellular space] → (R)-carnitine [cytoplasm] + sodium(1+) [cytoplasm]
   Genes: HGNC:10969

34. L-carnitine reversible transport
   (R)-carnitine [extracellular space] ⇌ (R)-carnitine [cytoplasm]
   Genes: HGNC:10969

35. fatty acid electroneutral transport
   sodium(1+) [cytoplasm] + stearate [cytoplasm] ⇌ sodium(1+) [extracellular space] + stearate [extracellular space]
   Genes: HGNC:10995

36. fatty acid electroneutral transport
   lignocerate [cytoplasm] + sodium(1+) [cytoplasm] ⇌ lignocerate [extracellular space] + sodium(1+) [extracellular space]
   Genes: HGNC:10996 or HGNC:10999

37. D-fructose transport  via sodium cotransport
   D-fructose [extracellular space] + sodium(1+) [extracellular space] ⇌ D-fructose [cytoplasm] + sodium(1+) [cytoplasm]
   Genes: HGNC:22146 or HGNC:23155

38. galactose transport via sodium symport
   D-galactose [extracellular space] + sodium(1+) [extracellular space] ⇌ D-galactose [cytoplasm] + sodium(1+) [cytoplasm]
   Genes: HGNC:11037 or HGNC:22146 or HGNC:23155

39. D-galactose transport  via proton symport
   D-galactose [extracellular space] + 2 H+ [extracellular space] ⇌ D-galactose [cytoplasm] + 2 H+ [cytoplasm]
   Genes: HGNC:11036

40. glucose transport via sodium symport
   D-glucopyranose [extracellular space] + sodium(1+) [extracellular space] ⇌ D-glucopyranose [cytoplasm] + sodium(1+) [cytoplasm]
   Genes: HGNC:11037 or HGNC:11038 or HGNC:22146 or HGNC:23091 or HGNC:23155 or HGNC:28750

41. D-glucose transport in via proton symport
   D-glucopyranose [extracellular space] + 2 H+ [extracellular space] ⇌ D-glucopyranose [cytoplasm] + 2 H+ [cytoplasm]
   Genes: HGNC:11036

42. Glutamine transport (Na, H coupled)
   L-glutamine [extracellular space] + H+ [cytoplasm] + 2 sodium(1+) [extracellular space] ⇌ L-glutamine [cytoplasm] + H+ [extracellular space] + 2 sodium(1+) [cytoplasm]
   Genes: HGNC:18044 or HGNC:18070

43. L-alanine/glutamine reversible exchange
   D-alanine [extracellular space] + L-glutamine [cytoplasm] ⇌ D-alanine [cytoplasm] + L-glutamine [extracellular space]
   Genes: HGNC:11026 and HGNC:11058

44. lactate transport by SMCT1
   (S)-lactate [extracellular space] + sodium(1+) [extracellular space] ⇌ (S)-lactate [cytoplasm] + sodium(1+) [cytoplasm]
   Genes: HGNC:19119

45. L-lactate reversible transport via proton symport
   H+ [extracellular space] + (S)-lactate [extracellular space] ⇌ H+ [cytoplasm] + (S)-lactate [cytoplasm]
   Genes: HGNC:10922 or HGNC:10924 or HGNC:10928 or HGNC:16270

46. D-mannose transport via sodium cotransport
   D-mannose [extracellular space] + sodium(1+) [extracellular space] ⇌ D-mannose [cytoplasm] + sodium(1+) [cytoplasm]
   Genes: HGNC:22146 or HGNC:23155

47. mannose transport (uniport)
   D-mannose [extracellular space] ⇌ D-mannose [cytoplasm]
   Genes: HGNC:11005 or HGNC:11006 or HGNC:11007

48. sodium proton antiporter (H:NA is 1:1)
   H+ [extracellular space] + sodium(1+) [cytoplasm] ⇌ H+ [cytoplasm] + sodium(1+) [extracellular space]
   Genes: HGNC:11071 or HGNC:11072 or HGNC:11073 or HGNC:11077 or HGNC:11078

49. sodium/ammonium proton antiporter
   sodium(1+) [cytoplasm] + ammonium [extracellular space] ⇌ sodium(1+) [extracellular space] + ammonium [cytoplasm]
   Genes: HGNC:11071 or HGNC:11072 or HGNC:11073

50. Serine transport (Na, H coupled)
   H+ [cytoplasm] + 2 sodium(1+) [extracellular space] + L-serine [extracellular space] ⇌ H+ [extracellular space] + 2 sodium(1+) [cytoplasm] + L-serine [cytoplasm]
   Genes: HGNC:18070

51. sulfate transport via sodium symport
   2 sodium(1+) [extracellular space] + sulfate [extracellular space] ⇌ 2 sodium(1+) [cytoplasm] + sulfate [cytoplasm]
   Genes: HGNC:15827

52. succinate transport via sodium symport
   2 sodium(1+) [extracellular space] + succinate(2-) [extracellular space] ⇌ 2 sodium(1+) [cytoplasm] + succinate(2-) [cytoplasm]
   Genes: HGNC:10917

53. citrate transport via sodium symport
   citrate(3-) [extracellular space] + 4 sodium(1+) [extracellular space] ⇌ citrate(3-) [cytoplasm] + 4 sodium(1+) [cytoplasm]
   Genes: HGNC:23089

54. Active transport
   citrate(3-) [extracellular space] + H+ [extracellular space] ⇌ citrate(3-) [cytoplasm] + H+ [cytoplasm]

55. phosphate transport in/out via Na+ symporter
   1.5 sodium(1+) [extracellular space] + phosphate [extracellular space] ⇌ 1.5 sodium(1+) [cytoplasm] + phosphate [cytoplasm]
   Genes: HGNC:10946 or HGNC:10947

56. phosphate transport in/out via two Na+ symporter
   2 sodium(1+) [extracellular space] + phosphate [extracellular space] ⇌ 2 sodium(1+) [cytoplasm] + phosphate [cytoplasm]
   Genes: HGNC:20305

57. transport of L-Cysteine into the cell coupled with co-transport with Sodium and counter transport with proton by SNAT5 transporter.
   L-cysteine [extracellular space] + H+ [cytoplasm] + sodium(1+) [extracellular space] ⇌ L-cysteine [cytoplasm] + H+ [extracellular space] + sodium(1+) [cytoplasm]
   Genes: HGNC:18070

58. Bicarbonate transport (Na/HCO3 1:3 cotransport)
   3 hydrogencarbonate [extracellular space] + sodium(1+) [extracellular space] ⇌ 3 hydrogencarbonate [cytoplasm] + sodium(1+) [cytoplasm]
   Genes: HGNC:11030

59. Resistance-Nodulation-Cell Division (RND) TCDB:2.A.60.1.14
   lithocholate [extracellular space] + glutathionate(1-) [cytoplasm] + hydrogencarbonate [cytoplasm] ⇌ lithocholate [cytoplasm] + glutathionate(1-) [extracellular space] + hydrogencarbonate [extracellular space]
   Genes: HGNC:10956

60. Resistance-Nodulation-Cell Division (RND) TCDB:2.A.60.1.14
   lithocholate [extracellular space] + glutathionyl-leuc4 [cytoplasm] + hydrogencarbonate [cytoplasm] ⇌ lithocholate [cytoplasm] + glutathionyl-leuc4 [extracellular space] + hydrogencarbonate [extracellular space]
   Genes: HGNC:10956

61. Resistance-Nodulation-Cell Division (RND) TCDB:2.A.60.1.14
   lithocholate [extracellular space] + S-(2,4-dinitrophenyl)glutathione [cytoplasm] + hydrogencarbonate [cytoplasm] ⇌ lithocholate [cytoplasm] + S-(2,4-dinitrophenyl)glutathione [extracellular space] + hydrogencarbonate [extracellular space]
   Genes: HGNC:10956

62. Resistance-Nodulation-Cell Division (RND) TCDB:2.A.60.1.14
   lithocholate [extracellular space] + S-glutathionyl-ethacrynic-acid [cytoplasm] + hydrogencarbonate [cytoplasm] ⇌ lithocholate [cytoplasm] + S-glutathionyl-ethacrynic-acid [extracellular space] + hydrogencarbonate [extracellular space]
   Genes: HGNC:10956

63. Resistance-Nodulation-Cell Division (RND) TCDB:2.A.60.1.14
   glycolithocholate [extracellular space] + S-glutathionyl-ethacrynic-acid [cytoplasm] + hydrogencarbonate [cytoplasm] ⇌ glycolithocholate [cytoplasm] + S-glutathionyl-ethacrynic-acid [extracellular space] + hydrogencarbonate [extracellular space]
   Genes: HGNC:10956

64. Resistance-Nodulation-Cell Division (RND) TCDB:2.A.60.1.14
   glycolithocholate [extracellular space] + glutathionate(1-) [cytoplasm] + hydrogencarbonate [cytoplasm] ⇌ glycolithocholate [cytoplasm] + glutathionate(1-) [extracellular space] + hydrogencarbonate [extracellular space]
   Genes: HGNC:10956

65. Resistance-Nodulation-Cell Division (RND) TCDB:2.A.60.1.14
   glycolithocholate [extracellular space] + glutathionyl-leuc4 [cytoplasm] + hydrogencarbonate [cytoplasm] ⇌ glycolithocholate [cytoplasm] + glutathionyl-leuc4 [extracellular space] + hydrogencarbonate [extracellular space]
   Genes: HGNC:10956

66. Resistance-Nodulation-Cell Division (RND) TCDB:2.A.60.1.14
   glycolithocholate [extracellular space] + S-(2,4-dinitrophenyl)glutathione [cytoplasm] + hydrogencarbonate [cytoplasm] ⇌ glycolithocholate [cytoplasm] + S-(2,4-dinitrophenyl)glutathione [extracellular space] + hydrogencarbonate [extracellular space]
   Genes: HGNC:10956

67. puryvate transport by SMCT1
   sodium(1+) [extracellular space] + pyruvate [extracellular space] ⇌ sodium(1+) [cytoplasm] + pyruvate [cytoplasm]
   Genes: HGNC:19119

68. pyruvate reversible transport via proton symport
   H+ [extracellular space] + pyruvate [extracellular space] ⇌ H+ [cytoplasm] + pyruvate [cytoplasm]
   Genes: HGNC:10922 or HGNC:10924 or HGNC:10928

69. Concentrative Nucleoside Transporter (CNT) TCDB:2.A.41.2.3
   2'-deoxycytidine [extracellular space] + sodium(1+) [extracellular space] → 2'-deoxycytidine [cytoplasm] + sodium(1+) [cytoplasm]
   Genes: HGNC:11001 or HGNC:16484

70. deoxycytidine transport via diffusion
   2'-deoxycytidine [extracellular space] ⇌ 2'-deoxycytidine [cytoplasm]
   Genes: HGNC:11004

71. Major Facilitator(MFS) TCDB:2.A.18.6.3
   L-glutamate(1-) [extracellular space] + sodium(1+) [extracellular space] → L-glutamate(1-) [cytoplasm] + sodium(1+) [cytoplasm]

72. L-cystine/L-glutamate exchanger
   L-cystine [extracellular space] + L-glutamate(1-) [cytoplasm] → L-cystine [cytoplasm] + L-glutamate(1-) [extracellular space]
   Genes: HGNC:11026 and HGNC:11059

73. glutamate transport by B0AT3
   chloride [extracellular space] + L-glutamate(1-) [extracellular space] + sodium(1+) [extracellular space] → chloride [cytoplasm] + L-glutamate(1-) [cytoplasm] + sodium(1+) [cytoplasm]
   Genes: HGNC:26441 and HGNC:29437

74. transport of D-glucose from extracellular space to cytosol of mucosal cells in small intestine
   ATP(4-) [cytoplasm] + D-glucopyranose [extracellular space] + H2O [cytoplasm] + 2 sodium(1+) [extracellular space] → ADP(3-) [cytoplasm] + D-glucopyranose [cytoplasm] + H+ [cytoplasm] + 2 sodium(1+) [cytoplasm] + phosphate [cytoplasm]
   Genes: HGNC:11036

75. alanine transport by B0AT3
   L-alanine [extracellular space] + chloride [extracellular space] + sodium(1+) [extracellular space] → L-alanine [cytoplasm] + chloride [cytoplasm] + sodium(1+) [cytoplasm]
   Genes: HGNC:26441 and HGNC:29437

76. asparagine transport by B0AT3
   L-asparagine [extracellular space] + chloride [extracellular space] + sodium(1+) [extracellular space] → L-asparagine [cytoplasm] + chloride [cytoplasm] + sodium(1+) [cytoplasm]
   Genes: HGNC:26441 and HGNC:29437

77. serine transport by B0AT3
   chloride [extracellular space] + sodium(1+) [extracellular space] + L-serine [extracellular space] → chloride [cytoplasm] + sodium(1+) [cytoplasm] + L-serine [cytoplasm]
   Genes: HGNC:26441 and HGNC:29437

78. valine transport by B0AT3
   chloride [extracellular space] + sodium(1+) [extracellular space] + L-valine [extracellular space] → chloride [cytoplasm] + sodium(1+) [cytoplasm] + L-valine [cytoplasm]
   Genes: HGNC:26441 and HGNC:29437

79. Serotonin uniport
   serotonin(1+) [extracellular space] ⇌ serotonin(1+) [cytoplasm]
   Genes: HGNC:10963 or HGNC:10966

80. chloride transport via hydroxide countertransport (2:1)
   2 chloride [extracellular space] + H2O [cytoplasm] → 2 chloride [cytoplasm] + H2O [extracellular space]
   Genes: HGNC:14472

81. chloride transport via oxalate countertransport (2:1)
   2 chloride [extracellular space] + oxalate(2-) [cytoplasm] → 2 chloride [cytoplasm] + oxalate(2-) [extracellular space]
   Genes: HGNC:14472

82. (R)-3-Hydroxybutanoate transport via H+ symport
   (R)-3-hydroxybutyrate [extracellular space] + H+ [extracellular space] ⇌ (R)-3-hydroxybutyrate [cytoplasm] + H+ [cytoplasm]

83. Major Facilitator(MFS) TCDB:2.A.1.13.1
   formate [extracellular space] + all-trans-retinoate [cytoplasm] ⇌ formate [cytoplasm] + all-trans-retinoate [extracellular space]

84. beta-carotene transport via diffusion
   beta-carotene [extracellular space] ⇌ beta-carotene [cytoplasm]

85. CO2 transporter via diffusion
   CO2 [extracellular space] ⇌ CO2 [cytoplasm]

86. cytidine facilated transport in cytosol
   cytidine [extracellular space] ⇌ cytidine [cytoplasm]
   Genes: HGNC:11003 or HGNC:11004

87. cytidine transport in via proton symport, reversible
   cytidine [extracellular space] + H+ [extracellular space] ⇌ cytidine [cytoplasm] + H+ [cytoplasm]
   Genes: HGNC:16484

88. diacylglycerol transport
   diglyceride [extracellular space] ⇌ diglyceride [cytoplasm]

89. digalsgalside hs transport
   Digalactosylceramidesulfate [cytoplasm] ⇌ Digalactosylceramidesulfate [extracellular space]

90. deoxyuridine transport via diffusion
   2'-deoxyuridine [extracellular space] ⇌ 2'-deoxyuridine [cytoplasm]
   Genes: HGNC:11004

91. L-glycerate export
   glycerate [cytoplasm] → glycerate [extracellular space]

92. hydrogen peroxide transport via diffusion
   hydrogen peroxide [extracellular space] ⇌ hydrogen peroxide [cytoplasm]

93. H2O transport via diffusion
   H2O [extracellular space] ⇌ H2O [cytoplasm]
   Genes: HGNC:633 or HGNC:634 or HGNC:637 or HGNC:638 or HGNC:642 or HGNC:7103

94. Hypoxanthine transport
   hypoxanthine [extracellular space] ⇌ hypoxanthine [cytoplasm]
   Genes: HGNC:11004

95. Inosine transport (diffusion)
   inosine [extracellular space] ⇌ inosine [cytoplasm]
   Genes: HGNC:11003 or HGNC:11004

96. monoacylglycerol 2 transport
   monoglyceride [extracellular space] ⇌ monoglyceride [cytoplasm]

97. n2m2nmasn transport, Golgi to extracellular
   N-Acetyl-beta-D-glucosaminyl-1,2-alpha-D-mannosyl-1,3-(N-acetyl-beta-D-glucosaminyl-1,2-alpha-D-mannosyl-1,6)-(N-acetyl-beta-D-glucosaminyl-1,4)-beta-D-mannosyl-1,4-N-acetyl-beta-D-glucosaminyl-R [Golgi apparatus] → N-Acetyl-beta-D-glucosaminyl-1,2-alpha-D-mannosyl-1,3-(N-acetyl-beta-D-glucosaminyl-1,2-alpha-D-mannosyl-1,6)-(N-acetyl-beta-D-glucosaminyl-1,4)-beta-D-mannosyl-1,4-N-acetyl-beta-D-glucosaminyl-R [extracellular space]

98. ammonia transport via proton antiport
   H+ [extracellular space] + ammonium [cytoplasm] ⇌ H+ [cytoplasm] + ammonium [extracellular space]
   Genes: HGNC:10006 or HGNC:14572

99. superoxide anion transport via diffusion (extracellular)
   superoxide [cytoplasm] ⇌ superoxide [extracellular space]

100. o2 transport (diffusion)
   dioxygen [extracellular space] ⇌ dioxygen [cytoplasm]

101. phosphatidylethanolamine transport
   phosphatidylethanolamine [extracellular space] ⇌ phosphatidylethanolamine [cytoplasm]

102. L-proline reversible transport via proton symport
   H+ [extracellular space] + L-proline [extracellular space] ⇌ H+ [cytoplasm] + L-proline [cytoplasm]
   Genes: HGNC:18761 or HGNC:18762

103. phosphatidylserine flippase
   ATP(4-) [cytoplasm] + H2O [cytoplasm] + phosphatidyl-L-serine(1-) [extracellular space] → ADP(3-) [cytoplasm] + H+ [cytoplasm] + phosphate [cytoplasm] + phosphatidyl-L-serine(1-) [cytoplasm]
   Genes: HGNC:13531 or HGNC:13542

104. phosphatidylserine transport
   phosphatidyl-L-serine(1-) [extracellular space] ⇌ phosphatidyl-L-serine(1-) [cytoplasm]

105. retinol trasnport by STRA6
   All-trans-Retinol [extracellular space] → All-trans-Retinol [cytoplasm]
   Genes: (HGNC:30650 and HGNC:9919 and HGNC:9922) or (HGNC:30650 and HGNC:9920 and HGNC:9922)

106. ribose transport via diffusion
   D-ribose [extracellular space] ⇌ D-ribose [cytoplasm]

107. s2l2fn2m2masn transport, Golgi to extracellular
   PA6 [Golgi apparatus] → PA6 [extracellular space]

108. sph1p transport
   sphinganine 1-phosphate(1-) [cytoplasm] ⇌ sphinganine 1-phosphate(1-) [extracellular space]

109. thymine reversible transport via facilated diffusion
   thymine [extracellular space] ⇌ thymine [cytoplasm]
   Genes: HGNC:11004

110. uracil transport via facilated diffusion
   uracil [extracellular space] ⇌ uracil [cytoplasm]
   Genes: HGNC:11004

111. urate export from cytosol
   7,9-dihydro-1H-purine-2,6,8(3H)-trione [cytoplasm] → 7,9-dihydro-1H-purine-2,6,8(3H)-trione [extracellular space]

112. uridine facilated transport in cytosol
   uridine [extracellular space] ⇌ uridine [cytoplasm]
   Genes: HGNC:11003 or HGNC:11004

113. uridine transport in via proton symport reversible
   H+ [extracellular space] + uridine [extracellular space] ⇌ H+ [cytoplasm] + uridine [cytoplasm]
   Genes: HGNC:16484

114. Vitamin D3 release
   calciol [cytoplasm] → calciol [extracellular space]

115. xenobiotic transport
   16-hydroxypalmitate [extracellular space] ⇌ 16-hydroxypalmitate [cytoplasm]

116. Xylitol transport via passive diffusion
   xylitol [extracellular space] ⇌ xylitol [cytoplasm]

117. Facilitated diffusion
   UTP(4-) [cytoplasm] ⇌ UTP(4-) [extracellular space]

118. Free diffusion
   hydrosulfide [cytoplasm] ⇌ hydrosulfide [extracellular space]

119. ATP Exporter (ATP-E) TCDB:9.A.6.1.1
   ATP(4-) [cytoplasm] ⇌ ATP(4-) [extracellular space]

120. Major Facilitator(MFS) TCDB:2.A.1.19.1
   acetylcholine [extracellular space] ⇌ acetylcholine [cytoplasm]
   Genes: HGNC:10963

121. Proposed Fatty Acid Transporter (FAT) TCDB:4.C.1.1.5
   dodecanoate [extracellular space] → dodecanoate [cytoplasm]

122. Major Facilitator(MFS) TCDB:2.A.18.8.1
   H+ [extracellular space] + L-serine [extracellular space] → H+ [cytoplasm] + L-serine [cytoplasm]
   Genes: HGNC:18761

123. uptake of Rtotal by enterocytes
   fatty acid anion [extracellular space] + ATP(4-) [cytoplasm] + coenzyme A(4-) [cytoplasm] + 4 H+ [cytoplasm] → fatty acyl-CoA [cytoplasm] + AMP(2-) [cytoplasm] + diphosphate(3-) [cytoplasm]

124. Exit of sulfocysteine into extra-cellular space
   S-sulfo-L-cysteine [cytoplasm] ⇌ S-sulfo-L-cysteine [extracellular space]

125. Transport of 3-methyl-2-oxobutanoate
   3-methyl-2-oxobutanoate [extracellular space] ⇌ 3-methyl-2-oxobutanoate [cytoplasm]

126. Transport of trans-4-hydroxy-L-proline
   trans-4-hydroxy-L-proline [extracellular space] ⇌ trans-4-hydroxy-L-proline [mitochondrion]

127. Transport of 4-methyl-2-oxopentanoate
   4-methyl-2-oxopentanoate [extracellular space] ⇌ 4-methyl-2-oxopentanoate [cytoplasm]

128. Transport of 5-amino-1-(5-phospho-D-ribosyl)imidazole-4-carboxamide(2-)
   5-amino-1-(5-phospho-D-ribosyl)imidazole-4-carboxamide(2-) [extracellular space] ⇌ 5-amino-1-(5-phospho-D-ribosyl)imidazole-4-carboxamide(2-) [cytoplasm]

129. guanosine transport in via proton symport reversible
   guanosine [extracellular space] + H+ [extracellular space] ⇌ guanosine [cytoplasm] + H+ [cytoplasm]
   Genes: HGNC:16484

130. water and glycerol transport by AQP
   glycerol [extracellular space] + H2O [extracellular space] ⇌ glycerol [cytoplasm] + H2O [cytoplasm]
   Genes: HGNC:16029 or HGNC:636 or HGNC:640 or HGNC:643

Genes: HGNC:10922, HGNC:10928, HGNC:11004, HGNC:11003, HGNC:14430, HGNC:11026, HGNC:11058, HGNC:18761, HGNC:18762, HGNC:18044, HGNC:18070, HGNC:814, HGNC:815, HGNC:816, HGNC:817, HGNC:11068, HGNC:11069, HGNC:11070, HGNC:14025, HGNC:10966, HGNC:10969, HGNC:14472, HGNC:11059, HGNC:10995, HGNC:10997, HGNC:10998, HGNC:10996, HGNC:10999, HGNC:10937, HGNC:22146, HGNC:23155, HGNC:11036, HGNC:11037, HGNC:11038, HGNC:23091, HGNC:28750, HGNC:633, HGNC:634, HGNC:637, HGNC:638, HGNC:642, HGNC:7103, HGNC:10924, HGNC:16270, HGNC:19119, HGNC:11005, HGNC:11006, HGNC:11007, HGNC:11071, HGNC:11072, HGNC:11073, HGNC:11077, HGNC:11078, HGNC:10975, HGNC:10976, HGNC:10977, HGNC:10978, HGNC:10006, HGNC:14572, HGNC:10910, HGNC:10911, HGNC:13531, HGNC:13542, HGNC:30650, HGNC:9919, HGNC:9922, HGNC:9920, HGNC:15827, HGNC:11050, HGNC:10963, HGNC:10917, HGNC:14409, HGNC:14411, HGNC:11001, HGNC:16484, HGNC:10956, HGNC:23089, HGNC:11051, HGNC:10946, HGNC:10947, HGNC:20305, HGNC:11030, HGNC:23097, HGNC:26441, HGNC:29437, HGNC:10970, HGNC:10971, HGNC:10972, HGNC:18120, HGNC:16029, HGNC:636, HGNC:640, HGNC:643